# Methane metabolism - Synechocystis sp. PCC 6803 PCC-P
KEGG pathway syq00680
Organism: Synechocystis sp. PCC 6803 PCC-P (Prokaryotes > Bacteria > Cyanobacteriota > Synechocystis)
The steps and any description are KEGG's general ones. This genome's genes are matched to them by orthology.
Class: Metabolism > Energy metabolism

## Formaldehyde assimilation, xylulose monophosphate pathway (module M00344, partly present)
Step 1: Formaldehyde => Glycerone. Reaction R01440. No gene is listed for this step.
Step 2: Glycerone => Glycerone phosphate. Reaction R01011. No gene is listed for this step.
Step 3: Glycerone phosphate <=> D-Fructose 1,6-bisphosphate. D-Fructose 1,6-bisphosphate <=> Glycerone phosphate + D-Glyceraldehyde 3-phosphate (R01068, EC 4.1.2.13). Catalysed by fructose-bisphosphate aldolase, class I: fda (SYNPCCP_1828); fructose-bisphosphate aldolase, class II: fbaA (SYNPCCP_2217).
Step 4: D-Fructose 1,6-bisphosphate => D-Fructose 6-phosphate. D-Fructose 1,6-bisphosphate + H2O <=> D-Fructose 6-phosphate + Orthophosphate (R00762, EC 3.1.3.11). Catalysed by fructose-1,6-bisphosphatase I: fbp (SYNPCCP_1843); fructose-1,6-bisphosphatase II / sedoheptulose-1,7-bisphosphatase: glpX (SYNPCCP_1411).

## Further reactions
  Glycine => L-Serine. 5,10-Methylenetetrahydrofolate + Glycine + H2O <=> Tetrahydrofolate + L-Serine (R00945, EC 2.1.2.1). Catalysed by glycine hydroxymethyltransferase: gylA (SYNPCCP_0549).
  2-Phospho-D-glycerate <=> Phosphoenolpyruvate. 2-Phospho-D-glycerate <=> Phosphoenolpyruvate + H2O (R00658, EC 4.2.1.11). Catalysed by enolase 1/2/3: eno (SYNPCCP_3041).
  Phosphoenolpyruvate => Oxaloacetate. Orthophosphate + Oxaloacetate <=> H2O + Phosphoenolpyruvate + CO2 (R00345, EC 4.1.1.31). Catalysed by phosphoenolpyruvate carboxylase: ppc (SYNPCCP_1817).
  Oxaloacetate => (S)-Malate. (S)-Malate + NAD+ <=> Oxaloacetate + NADH + H+ (R00342, EC 1.1.1.37). Catalysed by malate dehydrogenase: citH (SYNPCCP_2505).
  Acetate <=> Acetyl phosphate. ATP + Acetate <=> ADP + Acetyl phosphate (R00315, EC 2.7.2.1). Catalysed by acetate kinase: ackA (SYNPCCP_0613).
  Acetyl phosphate <=> Acetyl-CoA. Acetyl-CoA + Orthophosphate <=> CoA + Acetyl phosphate (R00230, EC 2.3.1.8). Catalysed by phosphate acetyltransferase: pta (SYNPCCP_1130).
  Acetate <=> Acetyl-CoA. ATP + Acetate + CoA <=> AMP + Diphosphate + Acetyl-CoA (R00235, EC 6.2.1.1). Catalysed by acetyl-CoA synthetase: acs (SYNPCCP_2534).
  5-Amino-6-(1-D-ribitylamino)uracil => 5-Amino-5-(4-hydroxybenzyl)-6-(D-ribitylimino)-5,6-dihydrouracil. 5-Amino-6-(1-D-ribitylamino)uracil + L-Tyrosine + S-Adenosyl-L-methionine <=> 5-Amino-5-(4-hydroxybenzyl)-6-(D-ribitylimino)-5,6-dihydrouracil + Iminoglycine + L-Methionine + 5'-Deoxyadenosine (R12161, EC 2.5.1.147). Catalysed by 5-amino-6-(D-ribitylamino)uracil---L-tyrosine 4-hydroxyphenyl transferase: cofH (SYNPCCP_0250).
  5-Amino-5-(4-hydroxybenzyl)-6-(D-ribitylimino)-5,6-dihydrouracil => 7,8-Didemethyl-8-hydroxy-5-deazariboflavin. 5-Amino-5-(4-hydroxybenzyl)-6-(D-ribitylimino)-5,6-dihydrouracil + S-Adenosyl-L-methionine <=> 7,8-Didemethyl-8-hydroxy-5-deazariboflavin + Ammonia + L-Methionine + 5'-Deoxyadenosine (R12162, EC 4.3.1.32). Catalysed by 7,8-didemethyl-8-hydroxy-5-deazariboflavin synthase: cofG (SYNPCCP_0642).
  (2R)-O-Phospho-3-sulfolactate => (2R)-3-Sulfolactate. (2R)-O-Phospho-3-sulfolactate + H2O <=> (2R)-3-Sulfolactate + Orthophosphate (R05789, EC 3.1.3.71). Catalysed by 2-phosphosulfolactate phosphatase: comB (SYNPCCP_1331).
  (2R)-3-Sulfolactate => 3-Sulfopyruvate. (2R)-3-Sulfolactate + NAD+ <=> 3-Sulfopyruvate + NADH + H+ (R07136, EC 1.1.1.37). Catalysed by malate dehydrogenase: citH.
  D-Fructose 6-phosphate => D-Fructose 1,6-bisphosphate. ATP + D-Fructose 6-phosphate <=> ADP + D-Fructose 1,6-bisphosphate (R00756, EC 2.7.1.11). Catalysed by ATP-dependent phosphofructokinase / diphosphate-dependent phosphofructokinase: pfkA (SYNPCCP_0269), pfkA (SYNPCCP_2805).
  3-Phospho-D-glycerate => 3-Phosphonooxypyruvate. 3-Phospho-D-glycerate + NAD+ <=> 3-Phosphonooxypyruvate + NADH + H+ (R01513, EC 1.1.1.95). Catalysed by D-3-phosphoglycerate dehydrogenase / 2-oxoglutarate reductase: serA (SYNPCCP_1301).
  L-Serine => 5,10-Methylenetetrahydromethanopterin. L-Serine + 5,6,7,8-Tetrahydromethanopterin <=> 5,10-Methylenetetrahydromethanopterin + Glycine + H2O (R09099, EC 2.1.2.1). Catalysed by glycine hydroxymethyltransferase: gylA.
  2-Phospho-D-glycerate <=> 3-Phospho-D-glycerate (R01518, EC 5.4.2.12). Catalysed by 2,3-bisphosphoglycerate-independent phosphoglycerate mutase: yibO (SYNPCCP_2038).
  Pyruvate => Phosphoenolpyruvate. ATP + Pyruvate + H2O <=> AMP + Phosphoenolpyruvate + Orthophosphate (R00199, EC 2.7.9.2). Catalysed by pyruvate, water dikinase: ppsA (SYNPCCP_2703).
  S-(Hydroxymethyl)glutathione => S-Formylglutathione. S-(Hydroxymethyl)glutathione + NAD+ <=> S-Formylglutathione + NADH + H+ (R06983, EC 1.1.1.284). Catalysed by S-(hydroxymethyl)glutathione dehydrogenase / alcohol dehydrogenase: sll0990 (SYNPCCP_0589).
  S-Formylglutathione => Formate. S-Formylglutathione + H2O <=> Formate + Glutathione (R00527, EC 3.1.2.12). Catalysed by S-formylglutathione hydrolase: sll0992 (SYNPCCP_0588).
